Pathway: Sphingolipid metabolism - Escherichia coli O44:H18 042 (EAEC)
KEGG pathway elo00600
Organism: Escherichia coli O44:H18 042 (EAEC) (Prokaryotes > Bacteria > Enterobacteria > Escherichia)
Genes are placed on KEGG's reference pathway by orthology. The organism may not use every step.
Class: Metabolism > Lipid metabolism

Reactions
  Palmitoyl-CoA => 3-Dehydrosphinganine. Palmitoyl-CoA + L-Serine <=> 3-Dehydrosphinganine + CoA + CO2 (R01281, EC 2.3.1.50). Catalysed by serine palmitoyltransferase: EC042_3268.
  3-Dehydrosphinganine => Oxidized ceramide. 3-Dehydrosphinganine + Acyl-CoA <=> Oxidized ceramide + CoA (R13552, EC 2.3.1.-). Catalysed by bacterial ceramide synthase: EC042_3264.
  Oxidized ceramide <=> Dihydroceramide (R13564, EC 1.-.-.-). Catalysed by ceramide reductase: EC042_3266.
  Digalactosylceramide => Galactosylceramide. Digalactosylceramide + H2O <=> Galactosylceramide + D-Galactose (R04019, EC 3.2.1.22). Catalysed by alpha-galactosidase: melA (EC042_4485).
  Sulfatide => Galactosylceramide. Sulfatide + H2O <=> Galactosylceramide + Sulfate (R04856, EC 3.1.6.1). Catalysed by arylsulfatase: aslA (EC042_4175).
  Lactosylceramide => Glucosylceramide. Lactosylceramide + H2O <=> Glucosylceramide + D-Galactose (R03355, EC 3.2.1.23). Catalysed by beta-galactosidase: lacZ (EC042_0381).
  alpha-D-Galactosyl-(1->4)-beta-D-galactosyl-(1->4)-beta-D-glucosyl-(1<->1)-ceramide => Lactosylceramide. alpha-D-Galactosyl-(1->4)-beta-D-galactosyl-(1->4)-beta-D-glucosyl-(1<->1)-ceramide + H2O <=> D-Galactose + Lactosylceramide (R03618, EC 3.2.1.22). Catalysed by alpha-galactosidase: melA.
